Ether lipid metabolism in Yersinia pseudotuberculosis serotype O:1b (strain IP 31758)
Subsystem of Path2Models BMID000000141446, a genome-scale metabolic model of Yersinia pseudotuberculosis serotype O:1b (strain IP 31758). It holds 4 reactions and 1 gene.
The model assigns no subsystems; reactions are grouped by the KEGG pathway of their KEGG reaction, so a group may be only a fragment of its pathway. Arrows are two-way because the pipeline did not curate directions.

1. Plasmanylcholine 2-acylhydrolase (MNXR47457_i), EC 3.1.1.4
   1-alkyl-sn-glycero-3-phosphocholine + fatty acid anion <-> 2-acyl-1-alkyl-sn-glycero-3-phosphocholine + H2O  (intracellular)
   Genes: YpsIP31758_0217
   KEGG R07387

2. Acyl-CoA:1-alkyl-sn-glycero-3-phosphocholine O-acyltransferase (MNXR7814_i), EC 2.3.1.23, 2.3.1.63
   1-alkyl-sn-glycero-3-phosphocholine + acyl-CoA <-> CoA + 2-acyl-1-alkyl-sn-glycero-3-phosphocholine  (intracellular)
   Genes: YpsIP31758_0217
   KEGG R03438

3. Plasmenylethanolamine 2-acylhydrolase (MNXR36416_i), EC 3.1.1.4
   1-(alk-1-enyl)-sn-glycero-3-phosphoethanolamine + fatty acid anion <-> 1-(alk-1-enyl)-2-acyl-sn-glycero-3-phosphoethanolamine + H2O  (intracellular)
   Genes: YpsIP31758_0217
   KEGG R07379

4. Acyl-CoA:1-alkenylglycerophosphoethanolamine O-acyltransferase (MNXR26371_i), EC 2.3.1.121
   CoA + 1-(alk-1-enyl)-2-acyl-sn-glycero-3-phosphoethanolamine <-> acyl-CoA + 1-(alk-1-enyl)-sn-glycero-3-phosphoethanolamine  (intracellular)
   Genes: YpsIP31758_0217
   KEGG R04413